Pathway: Metabolic pathways - Psychrosphaera ytuae (part 6 of 7)
KEGG pathway psym01100
Organism: Psychrosphaera ytuae (Prokaryotes > Bacteria > other Gammaproteobacteria > Psychrosphaera)
Projected from a reference pathway through KEGG orthologs, so not all of it need apply to this organism.

Further reactions
  Deoxyguanosine <=> dGMP. dGMP + H2O <=> Deoxyguanosine + Orthophosphate (R01968, EC 3.1.3.5, 3.1.3.89). Catalysed by 5'/3'-nucleotidase: surE; 5'-deoxynucleotidase: yfbR (J1N51_01695); 5'-nucleotidase / UDP-sugar diphosphatase: J1N51_01805.
  Deoxyguanosine <=> Guanine. Deoxyguanosine + Orthophosphate <=> Guanine + 2-Deoxy-D-ribose 1-phosphate (R01969, EC 2.4.2.1). Catalysed by purine-nucleoside phosphorylase: J1N51_01300.
  Dihydrofolate <=> Folate. Dihydrofolate + NAD+ <=> Folate + NADH + H+ (R02235, EC 1.5.1.3). Catalysed by dihydrofolate reductase: folA.
  Folate <=> Tetrahydrofolate. Tetrahydrofolate + 2 NAD+ <=> Folate + 2 NADH + 2 H+ (R00937, EC 1.5.1.3). Catalysed by dihydrofolate reductase: folA.
  Folinic acid <=> 5,10-Methenyltetrahydrofolate. ATP + Folinic acid + H+ <=> ADP + Orthophosphate + 5,10-Methenyltetrahydrofolate (R02301, EC 6.3.3.2). Catalysed by 5-formyltetrahydrofolate cyclo-ligase: J1N51_04405.
  Tetrahydrofolate <=> 10-Formyltetrahydrofolate. L-Methionyl-tRNA + 10-Formyltetrahydrofolate <=> Tetrahydrofolate + N-Formylmethionyl-tRNA (R03940, EC 2.1.2.9). Catalysed by methionyl-tRNA formyltransferase: fmt (J1N51_09570).
  Tetrahydrofolate <=> 5,10-Methenyltetrahydrofolate. 5'-Phosphoribosylglycinamide + 5,10-Methenyltetrahydrofolate + H2O <=> 5'-Phosphoribosyl-N-formylglycinamide + Tetrahydrofolate (R04326, EC 2.1.2.2). Catalysed by phosphoribosylglycinamide formyltransferase 1: purN.
  Folate <=> Tetrahydrofolate. Tetrahydrofolate + 2 NADP+ <=> Folate + 2 NADPH + 2 H+ (R00940, EC 1.5.1.3). Catalysed by dihydrofolate reductase: folA.
  Dihydrofolate <=> Folate. Dihydrofolate + NADP+ <=> Folate + NADPH + H+ (R02236, EC 1.5.1.3). Catalysed by dihydrofolate reductase: folA.
  L-Methionine <=> Methanethiol. O-Acetyl-L-homoserine + Methanethiol <=> L-Methionine + Acetate (R00651, EC 2.5.1.49). Catalysed by O-acetylhomoserine (thiol)-lyase: J1N51_11370.
  Thiosulfate <=> Sulfite. Thiosulfate + Cyanide ion <=> Sulfite + Thiocyanate (R01931, EC 2.8.1.1). Catalysed by thiosulfate sulfurtransferase: glpE (J1N51_09525).
  P1,P4-Bis(5'-adenosyl)tetraphosphate <=> ADP. P1,P4-Bis(5'-adenosyl)tetraphosphate + H2O <=> 2 ADP (R00125, EC 3.6.1.41). Catalysed by bis(5'-nucleosyl)-tetraphosphatase (symmetrical): J1N51_13255.
  AMP <=> Adenine. AMP + H2O <=> Adenine + D-Ribose 5-phosphate (R00182, EC 3.2.2.4). Catalysed by pyrimidine/purine-5'-nucleotide nucleosidase: J1N51_01680.
  Adenosine <=> Adenine. Adenosine + Orthophosphate <=> Adenine + alpha-D-Ribose 1-phosphate (R01561, EC 2.4.2.1). Catalysed by purine-nucleoside phosphorylase: J1N51_01300; purine-nucleoside/S-methyl-5'-thioadenosine phosphorylase / adenosine deaminase: pgeF.
  AMP <=> Adenine. AMP + Diphosphate <=> Adenine + 5-Phospho-alpha-D-ribose 1-diphosphate (R00190, EC 2.4.2.7). Catalysed by adenine phosphoribosyltransferase: apt (J1N51_04665).
  ATP <=> AMP. ATP + H2O <=> AMP + Diphosphate (R00087, EC 3.6.1.9). Catalysed by nucleoside triphosphate diphosphatase: mazG.
  dATP <=> dADP. dATP + Pyruvate <=> dADP + Phosphoenolpyruvate (R01138, EC 2.7.1.40). Catalysed by pyruvate kinase: pyk.
  dADP <=> dAMP. ATP + dAMP <=> ADP + dADP (R01547, EC 2.7.4.3). Catalysed by adenylate kinase: adk.
  dAMP <=> Deoxyadenosine. dAMP + H2O <=> Deoxyadenosine + Orthophosphate (R02088, EC 3.1.3.5, 3.1.3.89). Catalysed by 5'/3'-nucleotidase: surE; 5'-deoxynucleotidase: yfbR; 5'-nucleotidase / UDP-sugar diphosphatase: J1N51_01805.
  Deoxyadenosine <=> Deoxyinosine. Deoxyadenosine + H2O <=> Deoxyinosine + Ammonia (R02556, EC 3.5.4.4). Catalysed by adenosine deaminase: add.
  Deoxyadenosine <=> Adenine. Deoxyadenosine + Orthophosphate <=> Adenine + 2-Deoxy-D-ribose 1-phosphate (R02557, EC 2.4.2.1). Catalysed by purine-nucleoside phosphorylase: J1N51_01300.
  L-Methionine <=> Methanethiol. L-Methionine + H2O <=> Methanethiol + Ammonia + 2-Oxobutanoate (R00654, EC 4.4.1.11). Catalysed by methionine-gamma-lyase: megL (J1N51_14485).
  L-Methionine <=> L-Methionine S-oxide. L-Methionine + Thioredoxin disulfide + H2O <=> L-Methionine S-oxide + Thioredoxin (R02025, EC 1.8.4.14). Catalysed by L-methionine (R)-S-oxide reductase: J1N51_01155.
  Cob(I)yrinate a,c diamide <=> Adenosyl cobyrinate a,c diamide. Cob(I)yrinate a,c diamide + ATP <=> Adenosyl cobyrinate a,c diamide + Triphosphate (R05220, EC 2.5.1.17). Catalysed by cob(I)alamin adenosyltransferase: cobO.
  1-(5'-Phosphoribosyl)-5-amino-4-imidazolecarboxamide <=> 5-Amino-4-imidazolecarboxyamide. 1-(5'-Phosphoribosyl)-5-amino-4-imidazolecarboxamide + Diphosphate <=> 5-Amino-4-imidazolecarboxyamide + 5-Phospho-alpha-D-ribose 1-diphosphate (R04378, EC 2.4.2.7). Catalysed by adenine phosphoribosyltransferase: apt.
  IMP <=> Inosine. ATP + Inosine <=> ADP + IMP (R01131, EC 2.7.1.73). Catalysed by inosine kinase: J1N51_11795.
  Hypoxanthine <=> Deoxyinosine. Deoxyinosine + Orthophosphate <=> Hypoxanthine + 2-Deoxy-D-ribose 1-phosphate (R02748, EC 2.4.2.1). Catalysed by purine-nucleoside phosphorylase: J1N51_01300.
  Dimethylallyl diphosphate <=> tRNA containing 6-isopentenyladenosine. Dimethylallyl diphosphate + tRNA adenine <=> Diphosphate + tRNA containing 6-isopentenyladenosine (R01122, EC 2.5.1.75). Catalysed by tRNA dimethylallyltransferase: miaA (J1N51_10665).
  3-Methyl-2-oxobutanoic acid <=> L-Valine. L-Valine + H2O + NAD+ <=> 3-Methyl-2-oxobutanoic acid + Ammonia + NADH + H+ (R01434, EC 1.4.1.9). Catalysed by leucine dehydrogenase: J1N51_00935.
  3-Methyl-2-oxobutanoic acid <=> [Dihydrolipoyllysine-residue (2-methylpropanoyl)transferase] S-(2-methylpropanoyl)dihydrolipoyllysine. 3-Methyl-2-oxobutanoic acid + Enzyme N6-(lipoyl)lysine <=> [Dihydrolipoyllysine-residue (2-methylpropanoyl)transferase] S-(2-methylpropanoyl)dihydrolipoyllysine + CO2 (R01701, EC 1.2.4.4). Catalysed by 2-oxoisovalerate dehydrogenase E1 component subunit alpha: J1N51_02020; 2-oxoisovalerate dehydrogenase E1 component subunit beta: J1N51_02015.
  2-Oxobutanoate <=> 2-(alpha-Hydroxypropyl)thiamine diphosphate. 2-Oxobutanoate + Thiamin diphosphate <=> 2-(alpha-Hydroxypropyl)thiamine diphosphate + CO2 (R10996, EC 1.2.4.4). Catalysed by 2-oxoisovalerate dehydrogenase E1 component subunit alpha: J1N51_02020; 2-oxoisovalerate dehydrogenase E1 component subunit beta: J1N51_02015.
  2-(alpha-Hydroxypropyl)thiamine diphosphate <=> Enzyme N6-(S-propyldihydrolipoyl)lysine. 2-(alpha-Hydroxypropyl)thiamine diphosphate + Enzyme N6-(lipoyl)lysine <=> Enzyme N6-(S-propyldihydrolipoyl)lysine + Thiamin diphosphate (R10997, EC 1.2.4.4). Catalysed by 2-oxoisovalerate dehydrogenase E1 component subunit alpha: J1N51_02020; 2-oxoisovalerate dehydrogenase E1 component subunit beta: J1N51_02015.
  (S)-3-Methyl-2-oxopentanoic acid <=> L-Isoleucine. L-Isoleucine + NAD+ + H2O <=> (S)-3-Methyl-2-oxopentanoic acid + Ammonia + NADH + H+ (R02196, EC 1.4.1.9). Catalysed by leucine dehydrogenase: J1N51_00935.
  (S)-3-Methyl-2-oxopentanoic acid <=> [Dihydrolipoyllysine-residue (2-methylpropanoyl)transferase] S-(2-methylbutanoyl)dihydrolipoyllysine. (S)-3-Methyl-2-oxopentanoic acid + Enzyme N6-(lipoyl)lysine <=> [Dihydrolipoyllysine-residue (2-methylpropanoyl)transferase] S-(2-methylbutanoyl)dihydrolipoyllysine + CO2 (R04225, EC 1.2.4.4). Catalysed by 2-oxoisovalerate dehydrogenase E1 component subunit alpha: J1N51_02020; 2-oxoisovalerate dehydrogenase E1 component subunit beta: J1N51_02015.
  (S)-2-Methylbutanoyl-CoA <=> [Dihydrolipoyllysine-residue (2-methylpropanoyl)transferase] S-(2-methylbutanoyl)dihydrolipoyllysine. (S)-2-Methylbutanoyl-CoA + Enzyme N6-(dihydrolipoyl)lysine <=> CoA + [Dihydrolipoyllysine-residue (2-methylpropanoyl)transferase] S-(2-methylbutanoyl)dihydrolipoyllysine (R03174, EC 2.3.1.168). Catalysed by 2-oxoisovalerate dehydrogenase E2 component (dihydrolipoyl transacylase): J1N51_02010.
  D-Fructose <=> D-Fructose 6-phosphate. ATP + D-Fructose <=> ADP + D-Fructose 6-phosphate (R00760, EC 2.7.1.4). Catalysed by fructokinase: J1N51_05130.
  D-Fructose 1-phosphate <=> Glycerone phosphate. D-Fructose 1-phosphate <=> Glycerone phosphate + D-Glyceraldehyde (R02568, EC 4.1.2.13). Catalysed by fructose-bisphosphate aldolase, class II: J1N51_14110.
  beta-D-Glucose <=> beta-D-Glucose 6-phosphate. ATP + beta-D-Glucose <=> ADP + beta-D-Glucose 6-phosphate (R01600, EC 2.7.1.2). Catalysed by glucokinase: J1N51_02540.
  alpha-D-Glucose 6-phosphate <=> alpha-D-Glucose. Protein N(pi)-phospho-L-histidine + D-Glucose <=> Protein histidine + alpha-D-Glucose 6-phosphate (R02738, EC 2.7.1.199). Catalysed by sugar PTS system EIIA component: J1N51_02290.
  CTP <=> CMP. CTP + H2O <=> CMP + Diphosphate (R00515, EC 3.6.1.9, 3.6.1.-). Catalysed by nucleoside triphosphate diphosphatase: mazG; nucleoside triphosphate pyrophosphatase: maf (J1N51_10640).
  CMP <=> Cytosine. CMP + H2O <=> Cytosine + D-Ribose 5-phosphate (R00510, EC 3.2.2.10). Catalysed by pyrimidine/purine-5'-nucleotide nucleosidase: J1N51_01680.
  CMP <=> Cytidine. CMP + H2O <=> Cytidine + Orthophosphate (R00511, EC 3.1.3.5). Catalysed by 5'/3'-nucleotidase: surE; 5'-nucleotidase / UDP-sugar diphosphatase: J1N51_01805.
  Cytidine <=> Uridine. Cytidine + H2O <=> Uridine + Ammonia (R01878, EC 3.5.4.5). Catalysed by cytidine deaminase: cdd (J1N51_11335).
  CMP <=> Cytidine. ATP + Cytidine <=> ADP + CMP (R00513, EC 2.7.1.48). Catalysed by uridine kinase: udk (J1N51_12095).
  CMP <=> Cytidine. UTP + Cytidine <=> UDP + CMP (R00516). Catalysed by uridine kinase: udk.
  CMP <=> Cytidine. GTP + Cytidine <=> GDP + CMP (R00517, EC 2.7.1.48). Catalysed by uridine kinase: udk.
  CMP <=> Cytidine. dATP + Cytidine <=> dADP + CMP (R01548). Catalysed by uridine kinase: udk.
  CMP <=> Cytidine. dGTP + Cytidine <=> dGDP + CMP (R02091). Catalysed by uridine kinase: udk.
  CMP <=> Cytidine. dCTP + Cytidine <=> dCDP + CMP (R02371). Catalysed by uridine kinase: udk.
  CMP <=> Cytidine. dUTP + Cytidine <=> dUDP + CMP (R02372). Catalysed by uridine kinase: udk.
  CDP <=> CMP. ATP + CMP <=> ADP + CDP (R00512, EC 2.7.4.25). Catalysed by CMP/dCMP kinase: cmk (J1N51_01760).
  dCTP <=> dUTP. dCTP + H2O <=> dUTP + Ammonia (R02325, EC 3.5.4.13). Catalysed by dCTP deaminase: dcd (J1N51_13655).
  dUDP <=> dUMP. ATP + dUMP <=> ADP + dUDP (R02098, EC 2.7.4.9). Catalysed by dTMP kinase: J1N51_00270.
  Glutaconyl-1-CoA <=> Crotonoyl-CoA. Glutaconyl-1-CoA <=> Crotonoyl-CoA + CO2 (R03028, EC 1.3.8.6, 7.2.4.5). Catalysed by carboxybiotin decarboxylase: J1N51_07125.
  D-Lysine <=> 6-Amino-2-oxohexanoate. D-Lysine + 2-Oxo acid <=> 6-Amino-2-oxohexanoate + D-Amino acid (R02851, EC 2.6.1.21). Catalysed by D-alanine transaminase: J1N51_06030.
  L-Serine <=> Dehydroalanine. L-Serine <=> Dehydroalanine + H2O (R00590, EC 4.3.1.17). Catalysed by L-serine dehydratase: J1N51_00415.
  L-Serine <=> 5,10-Methylenetetrahydromethanopterin. L-Serine + 5,6,7,8-Tetrahydromethanopterin <=> 5,10-Methylenetetrahydromethanopterin + Glycine + H2O (R09099, EC 2.1.2.1). Catalysed by glycine hydroxymethyltransferase: J1N51_14220.
  Chitobiose <=> N-Acetyl-D-glucosamine. Chitobiose + H2O <=> 2 N-Acetyl-D-glucosamine (R00022, EC 3.2.1.52). Catalysed by beta-N-acetylhexosaminidase: nagZ (J1N51_02070), J1N51_06035.
  Uroporphyrinogen I <=> Coproporphyrinogen I. Uroporphyrinogen I <=> Coproporphyrinogen I + 4 CO2 (R04972, EC 4.1.1.37). Catalysed by uroporphyrinogen decarboxylase: hemE.
  Heme <=> Heme O. Heme + H2O + trans,trans-Farnesyl diphosphate <=> Heme O + Diphosphate (R07411, EC 2.5.1.141). Catalysed by heme o synthase: J1N51_09120.
  Heme O <=> Heme A. Heme O + H2O + 2 Acceptor <=> Heme A + 2 Reduced acceptor (R07412, EC 1.17.99.9). Catalysed by heme a synthase: J1N51_09125.
  Hydroxyproline <=> L-1-Pyrroline-3-hydroxy-5-carboxylate. Hydroxyproline + NAD+ <=> L-1-Pyrroline-3-hydroxy-5-carboxylate + NADH + H+ (R03291, EC 1.5.1.2). Catalysed by pyrroline-5-carboxylate reductase: J1N51_00180.
  Hydroxyproline <=> L-1-Pyrroline-3-hydroxy-5-carboxylate. Hydroxyproline + NADP+ <=> L-1-Pyrroline-3-hydroxy-5-carboxylate + NADPH + H+ (R03293, EC 1.5.1.2). Catalysed by pyrroline-5-carboxylate reductase: J1N51_00180.
  alpha-D-Ribose 1-phosphate <=> D-Ribose 5-phosphate (R01057, EC 5.4.2.2, 5.4.2.7). Catalysed by phosphoglucomutase: J1N51_02035; phosphopentomutase: J1N51_01230.
  UMP <=> UTP. UTP + H2O <=> UMP + Diphosphate (R00662, EC 3.6.1.9, 3.6.1.-). Catalysed by nucleoside triphosphate diphosphatase: mazG; nucleoside triphosphate pyrophosphatase: maf.
  UMP <=> Uridine. UMP + H2O <=> Uridine + Orthophosphate (R00963, EC 3.1.3.5). Catalysed by 5'/3'-nucleotidase: surE; 5'-nucleotidase / UDP-sugar diphosphatase: J1N51_01805.
  UMP <=> Uridine. UTP + Uridine <=> UDP + UMP (R00967). Catalysed by uridine kinase: udk.
  UMP <=> Uridine. GTP + Uridine <=> GDP + UMP (R00968, EC 2.7.1.48). Catalysed by uridine kinase: udk.
  UMP <=> Uridine. ITP + Uridine <=> IDP + UMP (R00970). Catalysed by uridine kinase: udk.
  UMP <=> Uridine. dGTP + Uridine <=> dGDP + UMP (R01880). Catalysed by uridine kinase: udk.
  UMP <=> Uridine. dTTP + Uridine <=> dTDP + UMP (R02097). Catalysed by uridine kinase: udk.
  UMP <=> Uridine. dCTP + Uridine <=> dCDP + UMP (R02327). Catalysed by uridine kinase: udk.
  UMP <=> Uridine. dUTP + Uridine <=> dUDP + UMP (R02332). Catalysed by uridine kinase: udk.
  UMP <=> Uracil. UMP + H2O <=> Uracil + D-Ribose 5-phosphate (R12955, EC 3.2.2.10). Catalysed by pyrimidine/purine-5'-nucleotide nucleosidase: J1N51_01680.
  Riboflavin <=> FMN. FMN + H2O <=> Riboflavin + Orthophosphate (R00548, EC 3.1.3.102). Catalysed by FMN hydrolase / 5-amino-6-(5-phospho-D-ribitylamino)uracil phosphatase: J1N51_09540.
  Thiamin diphosphate <=> Thiamin monophosphate. Thiamin diphosphate + H2O <=> Thiamin monophosphate + Orthophosphate (R00615, EC 3.6.1.-). Catalysed by ribosome biogenesis GTPase / thiamine phosphate phosphatase: rsgA.
  Thiamin diphosphate <=> Thiamin triphosphate. Thiamin diphosphate + ADP <=> Thiamin triphosphate + AMP (R11319, EC 2.7.4.3). Catalysed by adenylate kinase: adk.
  Inositol 1-phosphate <=> myo-Inositol. Inositol 1-phosphate + H2O <=> myo-Inositol + Orthophosphate (R01185, EC 3.1.3.25). Catalysed by myo-inositol-1(or 4)-monophosphatase: suhB.
  Menaquinone <=> Menaquinol. Menaquinone + H+ + NADH <=> Menaquinol + NAD+ (R02964, EC 1.6.5.2). Catalysed by NAD(P)H dehydrogenase (quinone): J1N51_01020.
  4-Hydroxybenzaldehyde <=> 4-Cresol. 4-Cresol + 4 Oxidized azurin + H2O <=> 4-Hydroxybenzaldehyde + 4 Reduced azurin + 4 H+ (R02675, EC 1.17.9.1). Catalysed by 4-cresol dehydrogenase (hydroxylating) flavoprotein subunit: J1N51_10155.
  2-Polyprenyl-6-methoxyphenol <=> 2-Polyprenyl-6-methoxy-1,4-benzoquinone. 2-Polyprenyl-6-methoxyphenol + Oxygen <=> 2-Polyprenyl-6-methoxy-1,4-benzoquinone + H2O (R08773, EC 1.14.13.-). Catalysed by 2-octaprenyl-6-methoxyphenol hydroxylase: J1N51_03510.
  2-Polyprenyl-6-methoxy-1,4-benzoquinone <=> 2-Polyprenyl-3-methyl-6-methoxy-1,4-benzoquinone. 2-Polyprenyl-6-methoxy-1,4-benzoquinone + S-Adenosyl-L-methionine <=> 2-Polyprenyl-3-methyl-6-methoxy-1,4-benzoquinone + S-Adenosyl-L-homocysteine (R08774). Catalysed by demethylmenaquinone methyltransferase / 2-methoxy-6-polyprenyl-1,4-benzoquinol methylase: ubiE.
  2-Polyprenyl-3-methyl-6-methoxy-1,4-benzoquinone <=> 2-Polyprenyl-3-methyl-5-hydroxy-6-methoxy-1,4-benzoquinone. 2-Polyprenyl-3-methyl-6-methoxy-1,4-benzoquinone + Reduced acceptor + Oxygen <=> 2-Polyprenyl-3-methyl-5-hydroxy-6-methoxy-1,4-benzoquinone + Acceptor + H2O (R08775, EC 1.14.13.-). Catalysed by 3-demethoxyubiquinol 3-hydroxylase: J1N51_02985.
  Links Ubiquinol and Ubiquinone. 2 Ubiquinol + Oxygen + 4 H+ <=> 2 Ubiquinone + 2 H2O + 4 H+ (R11325, EC 7.1.1.7). Catalysed by cytochrome bd ubiquinol oxidase subunit I: J1N51_07715; cytochrome bd ubiquinol oxidase subunit II: J1N51_07710.
  meso-2,6-Diaminoheptanedioate <=> UDP-N-acetylmuramoyl-L-alanyl-gamma-D-glutamyl-meso-2,6-diaminopimelate. ATP + UDP-N-acetylmuramoyl-L-alanyl-D-glutamate + meso-2,6-Diaminoheptanedioate <=> ADP + Orthophosphate + UDP-N-acetylmuramoyl-L-alanyl-gamma-D-glutamyl-meso-2,6-diaminopimelate (R02788, EC 6.3.2.13). Catalysed by UDP-N-acetylmuramoyl-L-alanyl-D-glutamate--2,6-diaminopimelate ligase: J1N51_06530.
  UDP-N-acetylmuramoyl-L-alanyl-gamma-D-glutamyl-meso-2,6-diaminopimelate <=> UDP-N-acetylmuramoyl-L-alanyl-D-glutamyl-6-carboxy-L-lysyl-D-alanyl-D-alanine. ATP + UDP-N-acetylmuramoyl-L-alanyl-gamma-D-glutamyl-meso-2,6-diaminopimelate + D-Alanyl-D-alanine <=> ADP + Orthophosphate + UDP-N-acetylmuramoyl-L-alanyl-D-glutamyl-6-carboxy-L-lysyl-D-alanyl-D-alanine (R04617, EC 6.3.2.10). Catalysed by UDP-N-acetylmuramoyl-tripeptide--D-alanyl-D-alanine ligase: J1N51_06525.
  UDP-N-acetylmuramoyl-L-alanyl-D-glutamyl-6-carboxy-L-lysyl-D-alanyl-D-alanine <=> Undecaprenyl-diphospho-N-acetylmuramoyl-L-alanyl-D-glutamyl-meso-2,6-diaminopimeloyl-D-alanyl-D-alanine. UDP-N-acetylmuramoyl-L-alanyl-D-glutamyl-6-carboxy-L-lysyl-D-alanyl-D-alanine + di-trans,poly-cis-Undecaprenyl phosphate <=> UMP + Undecaprenyl-diphospho-N-acetylmuramoyl-L-alanyl-D-glutamyl-meso-2,6-diaminopimeloyl-D-alanyl-D-alanine (R05630, EC 2.7.8.13). Catalysed by phospho-N-acetylmuramoyl-pentapeptide-transferase: mraY (J1N51_06520).
  Undecaprenyl-diphospho-N-acetylmuramoyl-L-alanyl-D-glutamyl-meso-2,6-diaminopimeloyl-D-alanyl-D-alanine <=> Undecaprenyl-diphospho-N-acetylmuramoyl-(N-acetylglucosamine)-L-alanyl-D-glutamyl-meso-2,6-diaminopimeloyl-D-alanyl-D-alanine. Undecaprenyl-diphospho-N-acetylmuramoyl-L-alanyl-D-glutamyl-meso-2,6-diaminopimeloyl-D-alanyl-D-alanine + UDP-N-acetyl-alpha-D-glucosamine <=> Undecaprenyl-diphospho-N-acetylmuramoyl-(N-acetylglucosamine)-L-alanyl-D-glutamyl-meso-2,6-diaminopimeloyl-D-alanyl-D-alanine + UDP (R05032, EC 2.4.1.227). Catalysed by UDP-N-acetylglucosamine--N-acetylmuramyl-(pentapeptide) pyrophosphoryl-undecaprenol N-acetylglucosamine transferase: murG (J1N51_06505).
  UDP-glucose <=> D-Glucose 1-phosphate. UDP-glucose + H2O <=> UMP + D-Glucose 1-phosphate (R00287, EC 3.6.1.9). Catalysed by nucleoside triphosphate diphosphatase: mazG.
  Sucrose <=> D-Glucose + D-Fructose. Sucrose + H2O <=> D-Fructose + D-Glucose (R00801, EC 3.2.1.20). Catalysed by alpha-glucosidase: J1N51_09555.
  Sucrose <=> D-Glucose 1-phosphate. Sucrose + Orthophosphate <=> D-Fructose + D-Glucose 1-phosphate (R00803, EC 2.4.1.7). Catalysed by sucrose phosphorylase: J1N51_05115, J1N51_10830.
  alpha,alpha-Trehalose <=> D-Glucose. alpha,alpha-Trehalose + H2O <=> 2 D-Glucose (R00010, EC 3.2.1.28). Catalysed by alpha,alpha-trehalase: treF (J1N51_10040).
  Cellobiose <=> D-Glucose. Cellobiose + H2O <=> 2 D-Glucose (R00306, EC 3.2.1.21). Catalysed by beta-glucosidase: J1N51_08195; beta-glucosidase: J1N51_08205.
  Cellodextrin <=> Cellobiose. Cellodextrin + (n-2) H2O <=> (n-2) D-Glucose + Cellobiose (R02887, EC 3.2.1.21). Catalysed by beta-glucosidase: J1N51_08195; beta-glucosidase: J1N51_08205.
  beta-D-Glucoside <=> D-Glucose. beta-D-Glucoside + H2O <=> D-Glucose + ROH (R03527, EC 3.2.1.21). Catalysed by beta-glucosidase: J1N51_08195; beta-glucosidase: J1N51_08205.
  D-Glucuronolactone <=> D-Glucarate. D-Glucuronolactone + NAD+ + 2 H2O <=> D-Glucarate + NADH + H+ (R02957, EC 1.2.1.3). Catalysed by aldehyde dehydrogenase (NAD+): J1N51_07880.
  O-Succinyl-L-homoserine <=> 2-Oxobutanoate. O-Succinyl-L-homoserine + H2O <=> 2-Oxobutanoate + Succinate + Ammonia (R00999, EC 2.5.1.48). Catalysed by cystathionine gamma-synthase: metB.
  O-Succinyl-L-homoserine <=> L-Homocysteine. O-Succinyl-L-homoserine + Hydrogen sulfide <=> L-Homocysteine + Succinate (R01288, EC 2.5.1.48). Catalysed by cystathionine gamma-synthase: metB.
  Indole-3-acetaldehyde <=> Indole-3-acetate. Indole-3-acetaldehyde + NAD+ + H2O <=> Indole-3-acetate + NADH + H+ (R02678, EC 1.2.1.3). Catalysed by aldehyde dehydrogenase (NAD+): J1N51_07880.
  (Indol-3-yl)acetamide <=> Indole-3-acetate. (Indol-3-yl)acetamide + H2O <=> Indole-3-acetate + Ammonia (R03096, EC 3.5.1.4). Catalysed by amidase: J1N51_01260.
  3-Hydroxyanthranilate <=> Cinnavalininate. 2 3-Hydroxyanthranilate + 4 Oxygen <=> Cinnavalininate + 2 Superoxide + 2 Hydrogen peroxide + 2 H+ (R02670, EC 1.11.1.21). Catalysed by catalase-peroxidase: katG.
  Nicotinate D-ribonucleotide <=> Deamino-NAD+. Deamino-NAD+ + H2O <=> AMP + Nicotinate D-ribonucleotide (R03004, EC 3.6.1.22, 3.6.1.9). Catalysed by NAD+ diphosphatase: nudC (J1N51_10375); nucleoside triphosphate diphosphatase: mazG.
  Nicotinate D-ribonucleotide <=> Nicotinate D-ribonucleoside. Nicotinate D-ribonucleotide + H2O <=> Nicotinate D-ribonucleoside + Orthophosphate (R03346, EC 3.1.3.5). Catalysed by 5'/3'-nucleotidase: surE; 5'-nucleotidase / UDP-sugar diphosphatase: J1N51_01805.
  Nicotinate D-ribonucleoside <=> Nicotinate. Nicotinate D-ribonucleoside + Orthophosphate <=> Nicotinate + alpha-D-Ribose 1-phosphate + H+ (R02295, EC 2.4.2.1). Catalysed by purine-nucleoside phosphorylase: J1N51_01300.
  NAD+ <=> NADP+. ATP + NAD+ <=> ADP + NADP+ (R00104, EC 2.7.1.23). Catalysed by NAD+ kinase: nadK (J1N51_05445).
  NAD+ <=> NADP+. NADPH + NAD+ <=> NADP+ + NADH (R00112, EC 1.6.1.1). Catalysed by NAD(P) transhydrogenase: sthA (J1N51_10385).
  dGDP <=> dGTP. dGTP + Pyruvate <=> dGDP + Phosphoenolpyruvate (R01858, EC 2.7.1.40). Catalysed by pyruvate kinase: pyk.
  dGDP <=> dGMP. ATP + dGMP <=> ADP + dGDP (R02090, EC 2.7.4.8). Catalysed by guanylate kinase: gmk.
  dCDP <=> dCMP. ATP + dCMP <=> ADP + dCDP (R01665, EC 2.7.4.25). Catalysed by CMP/dCMP kinase: cmk.
  4-Methyl-2-oxopentanoate <=> L-Leucine. L-Leucine + H2O + NAD+ <=> 4-Methyl-2-oxopentanoate + Ammonia + NADH + H+ (R01088, EC 1.4.1.9). Catalysed by leucine dehydrogenase: J1N51_00935.
  Links Enzyme N6-(lipoyl)lysine + 4-Methyl-2-oxopentanoate and [Dihydrolipoyllysine-residue (2-methylpropanoyl)transferase] S-(3-methylbutanoyl)dihydrolipoyllysine. 4-Methyl-2-oxopentanoate + Enzyme N6-(lipoyl)lysine <=> [Dihydrolipoyllysine-residue (2-methylpropanoyl)transferase] S-(3-methylbutanoyl)dihydrolipoyllysine + CO2 (R01702, EC 1.2.4.4). Catalysed by 2-oxoisovalerate dehydrogenase E1 component subunit alpha: J1N51_02020; 2-oxoisovalerate dehydrogenase E1 component subunit beta: J1N51_02015.
  2-(alpha-D-Mannosyl)-3-phosphoglycerate <=> 2-O-(alpha-D-Mannosyl)-D-glycerate. 2-(alpha-D-Mannosyl)-3-phosphoglycerate + H2O <=> 2-O-(alpha-D-Mannosyl)-D-glycerate + Orthophosphate (R05790, EC 3.1.3.70). Catalysed by mannosyl-3-phosphoglycerate phosphatase: J1N51_10820.
  L-Alanine <=> Pyruvate. L-Alanine + NAD+ + H2O <=> Pyruvate + Ammonia + NADH + H+ (R00396, EC 1.4.1.1). Catalysed by alanine dehydrogenase: ald (J1N51_02690).
  L-Alanine <=> D-Alanine (R00401, EC 5.1.1.1). Catalysed by alanine racemase: alr (J1N51_10770).
  4-Guanidinobutanamide <=> 4-Guanidinobutanoate. 4-Guanidinobutanamide + H2O <=> 4-Guanidinobutanoate + Ammonia (R03180, EC 3.5.1.4). Catalysed by amidase: J1N51_01260.
  D-Arginine <=> 5-Guanidino-2-oxopentanoate. D-Arginine + 2-Oxo acid <=> 5-Guanidino-2-oxopentanoate + D-Amino acid (R02924, EC 2.6.1.21). Catalysed by D-alanine transaminase: J1N51_06030.
  Indole <=> L-Tryptophan. L-Serine + Indole <=> L-Tryptophan + H2O (R00674, EC 4.2.1.20). Catalysed by tryptophan synthase alpha chain: trpA; tryptophan synthase beta chain: trpB.
  Pyridoxal phosphate <=> Pyridoxamine phosphate. Pyridoxamine phosphate + H2O + Oxygen <=> Pyridoxal phosphate + Ammonia + Hydrogen peroxide (R00277, EC 1.4.3.5). Catalysed by pyridoxamine 5'-phosphate oxidase: pdxH, J1N51_14625.
  O-Phospho-L-serine <=> L-Cysteine. O-Phospho-L-serine + Hydrogen sulfide <=> L-Cysteine + Orthophosphate (R07274, EC 2.5.1.47). Catalysed by cysteine synthase: cysK, J1N51_04980.
  Thymidine <=> dTMP. ATP + Thymidine <=> ADP + dTMP (R01567, EC 2.7.1.21). Catalysed by thymidine kinase: J1N51_01250.
  dTTP <=> dTMP. dTTP + H2O <=> dTMP + Diphosphate (R11323, EC 3.6.1.9, 3.6.1.-). Catalysed by nucleoside triphosphate diphosphatase: mazG; nucleoside triphosphate pyrophosphatase: maf.
  dTMP <=> Thymine. dTMP + H2O <=> Thymine + 2-Deoxy-D-ribose 1-phosphate (R12956, EC 3.2.2.10). Catalysed by pyrimidine/purine-5'-nucleotide nucleosidase: J1N51_01680.
  Thymidine <=> dTMP. dTMP + H2O <=> Thymidine + Orthophosphate (R01569, EC 3.1.3.5, 3.1.3.89). Catalysed by 5'/3'-nucleotidase: surE; 5'-deoxynucleotidase: yfbR; 5'-nucleotidase / UDP-sugar diphosphatase: J1N51_01805.
  7,8-Diaminononanoate <=> 8-Amino-7-(carboxyamino)nonanoate. 7,8-Diaminononanoate + CO2 <=> 8-Amino-7-(carboxyamino)nonanoate (R12933, EC 6.3.3.3). Catalysed by dethiobiotin synthetase: bioD.
  3-Hydroxypimeloyl-CoA <=> 3-Oxopimeloyl-CoA. 3-Hydroxypimeloyl-CoA + NAD+ <=> 3-Oxopimeloyl-CoA + NADH + H+ (R05305, EC 1.1.1.35). Catalysed by 3-hydroxyacyl-CoA dehydrogenase / enoyl-CoA hydratase / 3-hydroxybutyryl-CoA epimerase: fadJ; 3-hydroxyacyl-CoA dehydrogenase / enoyl-CoA hydratase / 3-hydroxybutyryl-CoA epimerase / enoyl-CoA isomerase: fadB.
  3-Oxopimeloyl-CoA <=> Glutaryl-CoA. 3-Oxopimeloyl-CoA + CoA <=> Glutaryl-CoA + Acetyl-CoA (R05586, EC 2.3.1.16). Catalysed by acetyl-CoA acyltransferase: fadA, fadI.
  Biotin <=> Biotinyl-5'-AMP. ATP + Biotin <=> Diphosphate + Biotinyl-5'-AMP (R01074, EC 6.3.4.15). Catalysed by BirA family transcriptional regulator, biotin operon repressor / biotin---[acetyl-CoA-carboxylase] ligase: birA (J1N51_08550).
  Biotinyl-5'-AMP <=> Holo-[carboxylase]. Biotinyl-5'-AMP + Apo-[carboxylase] <=> AMP + Holo-[carboxylase] (R05145, EC 6.3.4.15). Catalysed by BirA family transcriptional regulator, biotin operon repressor / biotin---[acetyl-CoA-carboxylase] ligase: birA.
  HCO3- <=> CO2. HCO3- + H+ <=> CO2 + H2O (R10092, EC 4.2.1.1). Catalysed by carbonic anhydrase: J1N51_06270.
  Starch <=> Dextrin. Starch <=> Dextrin + Maltose (R02112, EC 3.2.1.1). Catalysed by alpha-amylase: J1N51_01795.
  Maltodextrin <=> Maltose. Maltodextrin + H2O <=> Maltose (R11262, EC 3.2.1.1). Catalysed by alpha-amylase: J1N51_01795.
  Maltose <=> D-Glucose. Maltose + H2O <=> 2 D-Glucose (R00028, EC 3.2.1.20). Catalysed by alpha-glucosidase: J1N51_09555.
  Maltose <=> D-Glucose. Amylose + n D-Glucose <=> n Maltose (R05196, EC 2.4.1.25). Catalysed by 4-alpha-glucanotransferase: malQ.
  7,8-Dihydrobiopterin <=> Biopterin. 7,8-Dihydrobiopterin + NADP+ <=> Biopterin + NADPH + H+ (R12644, EC 1.5.1.33). Catalysed by pteridine reductase: J1N51_02125.
  Tetrahydrobiopterin <=> Biopterin. Tetrahydrobiopterin + 2 NADP+ <=> Biopterin + 2 NADPH + 2 H+ (R01812, EC 1.5.1.33). Catalysed by pteridine reductase: J1N51_02125.
  Tetrahydrobiopterin <=> 4a-Hydroxytetrahydrobiopterin. L-Phenylalanine + Tetrahydrobiopterin + Oxygen <=> L-Tyrosine + 4a-Hydroxytetrahydrobiopterin (R07211, EC 1.14.16.1). Catalysed by phenylalanine-4-hydroxylase: J1N51_14490.
  4a-Hydroxytetrahydrobiopterin <=> Dihydrobiopterin. 4a-Hydroxytetrahydrobiopterin <=> Dihydrobiopterin + H2O (R04734, EC 4.2.1.96). Catalysed by 4a-hydroxytetrahydrobiopterin dehydratase: J1N51_04430.
  Tetrahydrobiopterin <=> 7,8-Dihydrobiopterin. Tetrahydrobiopterin + NADP+ <=> 7,8-Dihydrobiopterin + NADPH + H+ (R11765, EC 1.5.1.3, 1.5.1.33). Catalysed by dihydrofolate reductase: folA; pteridine reductase: J1N51_02125.
  Naringenin <=> Naringenin 7-O-beta-D-glucoside. Naringenin 7-O-beta-D-glucoside + H2O <=> Naringenin + beta-D-Glucose (R13081, EC 3.2.1.21). Catalysed by beta-glucosidase: J1N51_08195; beta-glucosidase: J1N51_08205.
  (S)-4-Hydroxymandelonitrile <=> Dhurrin. Dhurrin + H2O <=> (S)-4-Hydroxymandelonitrile + beta-D-Glucose (R10035, EC 3.2.1.21). Catalysed by beta-glucosidase: J1N51_08195; beta-glucosidase: J1N51_08205.
  Reduced FMN <=> Prenylated FMNH2. Dimethylallyl phosphate + Reduced FMN <=> Prenylated FMNH2 + Orthophosphate (R11225, EC 2.5.1.129). Catalysed by flavin prenyltransferase: J1N51_07000.
  S-(Hydroxymethyl)glutathione <=> S-Formylglutathione. S-(Hydroxymethyl)glutathione + NAD+ <=> S-Formylglutathione + NADH + H+ (R06983, EC 1.1.1.284). Catalysed by S-(hydroxymethyl)glutathione dehydrogenase / alcohol dehydrogenase: J1N51_12745.
  S-Formylglutathione <=> Formate. S-Formylglutathione + H2O <=> Formate + Glutathione (R00527, EC 3.1.2.12). Catalysed by S-formylglutathione hydrolase: fghA (J1N51_12750).
  Propanoate <=> Propanoyl-CoA. ATP + Propanoate + CoA <=> AMP + Diphosphate + Propanoyl-CoA (R00925, EC 6.2.1.1). Catalysed by acetyl-CoA synthetase: acs.
  Propanoate <=> Propanoyl phosphate. ATP + Propanoate <=> ADP + Propanoyl phosphate (R01353, EC 2.7.2.1). Catalysed by acetate kinase: J1N51_02275.
  myo-Inositol 4-phosphate <=> myo-Inositol. myo-Inositol 4-phosphate + H2O <=> myo-Inositol + Orthophosphate (R01186, EC 3.1.3.25). Catalysed by myo-inositol-1(or 4)-monophosphatase: suhB.
